One subsystem of Geobacter metallireducens GS-15_GCF_000012925.1.seed (wupeng1998/PEAR), a genome-scale metabolic model of Geobacter metallireducens: 12 reactions and 9 genes.
The model file names no subsystems; reactions are grouped by the subsystem or pathway that their identifiers have in BiGG, VMH, KEGG or MetaCyc, so a group may be only a fragment of its pathway.

reaction | equation | compartment | EC | gene rule | PMID
acetyl-CoA:3-methyl-2-oxobutanoate C-acetyltransferase (thioester-hydrolysing, carboxymethyl-forming) | H2O + Acetyl-CoA + 3-Methyl-2-oxobutanoate => CoA + H+ + 2-Isopropylmalate | cytosol | 2.3.3.13, 4.1.3.12 | WP_004512102.1 | -
2-Isopropylmalate hydro-lyase | 2-Isopropylmalate <=> H2O + 2-Isopropylmaleate | cytosol | 4.2.1.33 | (WP_004512098.1 and WP_004512099.1) or WP_004512099.1 or WP_004512098.1 | -
3-Isopropylmalate hydro-lyase | 3-Isopropylmalate <=> H2O + 2-Isopropylmaleate | cytosol | 4.2.1.33 | (WP_004512098.1 and WP_004512099.1) or WP_004512099.1 or WP_004512098.1 | -
(R)-2,3-Dihydroxy-3-methylpentanoate:NADP+ oxidoreductase (isomerizing) | NADP + 2,3-Dihydroxy-3-methylvalerate <=> NADPH + H+ + (R)-3-Hydroxy-3-methyl-2-oxopentanoate | cytosol | 1.1.1.86 | WP_004512105.1 | -
3-Isopropylmalate:NAD+ oxidoreductase | NAD + 3-Isopropylmalate <=> NADH + H+ + 2-isopropyl-3-oxosuccinate | cytosol | 1.1.1.85 | WP_004514732.1 | -
2-Oxo-4-methyl-3-carboxypentanoate decarboxylation | H+ + 2-isopropyl-3-oxosuccinate => CO2 + 4MOP | cytosol | - | - | -
(R)-2,3-Dihydroxy-3-methylpentanoate hydro-lyase | 2,3-Dihydroxy-3-methylvalerate => H2O + 3MOP | cytosol | 4.2.1.9 | WP_004512108.1 | -
(2R,3S)-3-methylmalate:NAD+ oxidoreductase | NADH + CO2 + 2-Oxobutyrate <=> NAD + D-erythro-3-Methylmalate | cytosol | 1.1.1.85 | WP_004514732.1 | -
(R)-2,3-Dihydroxy-3-methylbutanoate:NADP+ oxidoreductase (isomerizing) | NADP + 2,3-Dihydroxy-isovalerate <=> NADPH + H+ + 2-Oxo-3-hydroxyisovalerate | cytosol | 1.1.1.86 | WP_004512105.1 | -
rxn05109 | H2O + Pyruvate + Acetyl-CoA => CoA + H+ + D-Citramalate | cytosol | 2.3.1.182 | WP_004511965.1 | -
pyruvate:2-oxobutanoate acetaldehydetransferase (decarboxylating) | Pyruvate + H+ + 2-Oxobutyrate => CO2 + 2-Aceto-2-hydroxybutanoate | cytosol | 2.2.1.6 | WP_004512106.1 or WP_004512107.1 | -
(S)-2-Aceto-2-hydroxybutanoate:NADP+ oxidoreductase (isomerizing) | 2-Aceto-2-hydroxybutanoate => (R)-3-Hydroxy-3-methyl-2-oxopentanoate | cytosol | 1.1.1.86, 5.4.99.3 | - | -

Subsystem: Valine, leucine and isoleucine biosynthesis